Exchange and demand reactions in an organism or community that the file does not name
Subsystem of NM10 (wtscott31/megasphaera-mjr8396c-gem), a genome-scale metabolic model of an organism or community that the file does not name. It holds 155 reactions.

Boundary reactions, extracellular space, both ways: Phosphate; D-Glucose; Mn2+; Zn2+; L-Lysine; L-Aspartate; Sulfate; L-Histidine; Co2+; fe3; H+; Na+; L-Methionine; BIOT; L-Cysteine; NH3; Acetate; Ca2+; Cu2+; Fe2+; Glycine; K+; L-Lactate; Cl-; H2O; CO2; Mg; Thiamin; Riboflavin; PAN.
Boundary reactions, extracellular space, leaves the system: L-Glutamate; Heme; L-Arginine; L-Glutamine; Ornithine; Glycerol-3-phosphate; L-Leucine; Putrescine; L-Valine; L-Threonine; Maltose; L-Arabinose; Ni2+; Spermidine; H2S2O3; L-Isoleucine; Ferrichrome; Uracil; Guanosine; L-Malate; L-Alanine; L-Proline; L-Tyrosine; L-Phenylalanine; L-Serine; Pyruvate; Glycolate; N-Acetyl-D-glucosamine; D-Alanine; Arsenite; L-Asparagine; Cd2+; Formate; D-Fructose; Fumarate; GABA; GLUM; GLCN; Glycerol; LACT; Amylotriose; Melibiose; Nitrite; Nitrate; Propionate; Puromycin; L-Rhamnose; D-Serine; Succinate; Sucrose; L-Tryptophan; 2-keto-3-deoxygluconate; Butyrate; Choline; D-Lactate; Hg2+; L-Idonate; S-Adenosyl-L-methionine; Maltotetraose; Pb; D-Arabinose; Maltoheptaose; TRHL; Maltodextrin; Benzoate; Itaconate; Agmatine; Oxalate; Arsenate; D-Mannose; D-Mannitol; Stachyose; Clavulanate; Deoxycholate; beta-Lactose; Lacto-N-biose; Folate; Maltotridecaose-e0; Maltooctaose-e0; Maltohexaose-e0; Maltoundecaose-e0; 6-deoxy-6-sulfo-D-glucopyranose; (S)-2,3-Dihydroxypropane-1-sulfonate-e0; O2; 5-Methylthio-D-ribose; Urea; (R)-1,2-Propanediol; 1,2-Propanediol; Acetaldehyde; HCN; DMSO; Methyl sulfide; Ethanol; Formaldehyde; D-Glyceraldehyde; H2O2; H2S; H2; indol; Molybdate; Nitrous oxide; NO; Propanal; (CH3)3NO; MTTL; Methane; CO; Methanol; N2; hn; n-Butanol; Acetone; 1,3-Propanediol; Skatole; Sorbitol; Xylitol; Inosine; D-Ribose; 2-Oxoglutarate; Adenosine; Cytidine; Xanthosine; kdo2-lipid a.
Boundary reactions, cytosol, leaves the system: p-Cresol; Biomass.